Xenobiotics metabolism in Escherichia coli B str REL606
Subsystem of AGORA2 Escherichia coli B str REL606, a genome-scale metabolic model of Escherichia coli B str REL606, version 2.01. It holds 36 reactions and 40 genes.

1. 2-Aryl-2-methylmalonate carboxy-lyase
   2-Aryl-2-methylmalonate + H+ <=> 2-Arylpropionate + CO2  (cytosol)
   Genes: WP_001283490.1 or ECB_RS12010

2. alcophosphamide:NAD+ oxidoreductase
   Aldophosphamide + H+ + NADH <=> Alcophosphamide + NAD+  (cytosol)
   Genes: ECB_RS06450 or ECB_RS01485 or WP_000645220.1 or ECB_RS18240 or ECB_RS07615 or WP_001058802.1 or WP_001301151.1 or ECB_RS21995

3. 2-carboxybenzaldehyde dehydrogenase
   H2O + NAD+ + o-Formylbenzoic acid <=> 2 H+ + NADH + Phthalate  (cytosol)
   Genes: WP_000799969.1 or ECB_RS17375

4. Cyclohexylamine:oxygen oxidoreductase (deaminating)
   Cyclohexylamine + H2O + O2 => Cyclohexanone + Hydrogen peroxide + Ammonium  (cytosol)
   Genes: WP_001094484.1 or ECB_RS13010

5. (1-Hydroxycyclohexan-1-yl)acetyl-CoA cyclohexanone-lyase
   (1-Hydroxycyclohexan-1-yl)acetyl-CoA <=> Acetyl-CoA + Cyclohexanone + H+  (cytosol)
   Genes: ECB_RS01615 or WP_001013494.1

6. cis-3-Chloro-2-propene-1-ol:NAD+ oxidoreductase
   cis-3-Chloro-2-propene-1-ol + NAD+ <=> cis-3-Chloroallyl aldehyde + H+ + NADH  (cytosol)
   Genes: ECB_RS06450 or WP_000645220.1 or ECB_RS01485 or ECB_RS18240 or WP_001058802.1 or ECB_RS07615 or WP_001301151.1 or ECB_RS21995

7. Cephalosporin-C acetylhdrolase
   Cephalosporin C + H2O <=> Acetate + Deacetylcephalosporin C + H+  (cytosol)
   Genes: WP_001298606.1

8. Malonyl-CoA:3,4-dichloroaniline N-malonyltransferase
   3,4-Dichloroaniline + Malonyl-CoA <=> N-(3,4-Dichlorophenyl)-malonamate + CoA  (cytosol)
   Genes: WP_000187904.1 or ECB_RS07540

9. Dichloromethane chloride-lyase (chloride-hydrolysing)
   Dichloromethane + H2O <=> 2 Hydrochloric Acid + formaldehyde  (cytosol)
   Genes: WP_000281696.1 or ECB_RS19490 or ECB_RS15460

10. formaldehyde:NAD+ oxidoreductase (mycothiol-formylating)
   formaldehyde + Mycothiol + NAD+ <=> H+ + NADH + S-Formylmycothiol  (cytosol)
   Genes: WP_000799969.1 or ECB_RS17375

11. 5,6-dihydro-5-fluorouracil amidohydrolase
   5,6-Dihydro-5-fluorouracil + H2O <=> alpha-Fluoro-beta-ureidopropionic acid + H+  (cytosol)
   Genes: ECB_RS21405

12. 5-deoxy-5-fluorocytidine aminohydrolase
   5-Deoxy-5-fluorocytidine + H2O + H+ <=> 5-Deoxy-5-fluorouridine + Ammonium  (cytosol)
   Genes: ECB_RS02490

13. N-Formimino-L-aspartate iminohydrolase
   H2O + N-Formimino-L-aspartate <=> N-Formyl-L-aspartate + Ammonium  (cytosol)
   Genes: ECB_RS02425

14. ATP:5-fluorodeoxyuridine 5-phosphotransferase
   5-Fluorodeoxyuridine + ATP <=> 5-Fluorodeoxyuridine monophosphate + ADP  (cytosol)
   Genes: WP_001173673.1

15. ATP:5-fluorouridine 5-phosphotransferase
   5-Fluorouridine + ATP <=> 5-Fluorouridine monophosphate + ADP  (cytosol)
   Genes: WP_000808371.1 or ECB_RS14020

16. 5-fluorouridine monophosphate:diphosphate phospho-alpha-D-ribosyl-transferase
   5-Fluorouracil + H+ + 5-Phospho-alpha-D-ribose 1-diphosphate <=> 5-Fluorouridine monophosphate + Diphosphate  (cytosol)
   Genes: ECB_RS11775 or WP_000334220.1

17. ATP:guanidinoethyyl-methyl-phosphate phosphotransferase
   ATP + Guanidinoethyl methyl phosphate <=> ADP + H+ + N-Phosphoguanidinoethyl methyl phosphate  (cytosol)
   Genes: WP_000529576.1 or ECB_RS12610

18. 4-Hydroxybenzoylformate carboxy-lyase
   4-Hydroxybenzoylformate + H+ <=> 4-Hydroxybenzaldehyde (iJN746) + CO2  (cytosol)
   Genes: ECB_RS09345

19. Trichloroethanol:NAD+ Oxidoreductase, EC 1.1.1.1
   Chloral Hydrate + H+ + NADH => Trichloroethanol + H2O + NAD+  (cytosol)
   Genes: ECB_RS06450 or ECB_RS21995 or WP_001301151.1 or ECB_RS07615 or WP_001058802.1 or ECB_RS18240 or WP_000645220.1 or ECB_RS01485
   KEGG R07105

20. 4-Hydroxymethylsalicylaldehyde: NAD+ Oxidoreductase
   2-Hydroxy-4-hydroxymethyl-benzaldehyde + H2O + NAD+ <=> 4-Hydroxymethylsalicylate + 2 H+ + NADH  (cytosol)
   Genes: ECB_RS17375 or WP_000799969.1

21. 1-Hydroxy-2-naphthaldehyde: NAD+ Oxidoreductase
   1-Hydroxy-2-naphthaldehyde + H2O + NAD+ <=> 1-Hydroxy-2-naphthoate + 2 H+ + NADH  (cytosol)
   Genes: WP_000799969.1 or ECB_RS17375

22. 2-hydroxy-6-oxocyclohexane-1-carbonyl-CoA hydrolase (decyclizing)
   6-Oxo-2-hydroxycyclohexane-1-carboxyl-CoA + H2O <=> 3-Hydroxypimelyl-CoA + H+  (cytosol)
   Genes: ECB_RS01630 or ECB_RS10985

23. 4-hydroxy-5-phenyltetrahydro-1,3-oxazin-2-one:NAD+ oxidoreductase
   4-Hydroxy-5-phenyltetrahydro-1,3-oxazin-2-one + NAD+ <=> 5-Phenyl-1,3-oxazinane-2,4-dione + H+ + NADH  (cytosol)
   Genes: ECB_RS06450 or ECB_RS01485 or WP_000645220.1 or ECB_RS18240 or ECB_RS07615 or WP_001058802.1 or ECB_RS21995 or WP_001301151.1

24. 3-Isopropylbut-3-enoyl-CoA thioesterase
   3-Isopropylbut-3-enoyl-CoA + H2O <=> 3-Isopropylbut-3-enoic acid + CoA + 2 H+  (cytosol)
   Genes: ECB_RS01630 or ECB_RS10985

25. 2-Ketocyclohexane-1-carboxyl-CoA Hydrolase
   2-Oxocyclohexane-1-carbonyl-CoA + H2O <=> 2 H+ + Pimeloyl-CoA  (cytosol)
   Genes: ECB_RS10985 or ECB_RS01630

26. ATP:5-methyldeoxycytidine-5-phosphate phosphotransferase
   ATP + Deoxy-5-methylcytidylate <=> 5-Methyldeoxycytidine diphosphate + ADP  (cytosol)
   Genes: WP_000224573.1

27. 3-Methylsalicylaldehyde: NAD+ Oxidoreductase
   H2O + 2-Hydroxy-3-methylbenzaldehyde + NAD+ <=> 3-Methylsalicylate + 2 H+ + NADH  (cytosol)
   Genes: ECB_RS17375 or WP_000799969.1

28. 1-Naphthaldehyde: NAD+ Oxidoreductase
   1-Naphthaldehyde + H2O + NAD+ <=> alpha-Naphthoic acid + 2 H+ + NADH  (cytosol)
   Genes: WP_000799969.1 or ECB_RS17375

29. 2-Naphthaldehyde: NAD+ Oxidoreductase
   2-Naphthaldehyde + H2O + NAD+ <=> beta-Naphthoic acid + 2 H+ + NADH  (cytosol)
   Genes: ECB_RS17375 or WP_000799969.1

30. Penicillin hydrolase
   H2O + Penicillin <=> H+ + Penicilloic acid  (cytosol)
   Genes: ECB_RS21405

31. Pentanamide amidohydrolase
   H2O + Pentanamide <=> Valeric Acid + Ammonium  (cytosol)
   Genes: WP_000912724.1

32. Penicillin G Hydrolase
   H2O + Penicillin G => Benzylpenicilloic acid + H+  (cytosol)
   Genes: ECB_RS21405

33. 2-phenyl-1,3-propanediol monocarbamate:NAD+ oxidoreductase
   2-Phenyl-1,3-propanediol monocarbamate + NAD+ <=> 3-Carbamoyl-2-phenylpropionaldehyde + H+ + NADH  (cytosol)
   Genes: ECB_RS06450 or WP_001301151.1 or ECB_RS21995 or WP_001058802.1 or ECB_RS07615 or ECB_RS18240 or WP_000645220.1 or ECB_RS01485

34. trans-3-Chloro-2-propene-1-ol:NAD+ oxidoreductase
   NAD+ + trans-3-Chloro-2-propene-1-ol <=> H+ + NADH + trans-3-Chloroallyl aldehyde  (cytosol)
   Genes: ECB_RS06450 or ECB_RS18240 or WP_000645220.1 or ECB_RS01485 or WP_001301151.1 or ECB_RS21995 or ECB_RS07615 or WP_001058802.1

35. 6-thioinosine 5-monophosphate:NAD+ oxidoreductase
   6-Thioinosine 5-monophosphate + H2O + NAD+ <=> 6-Thioxanthine 5-monophosphate + H+ + NADH  (cytosol)
   Genes: WP_001299507.1

36. ATP:viomycin O-phosphotransferase
   ATP + Viomycin <=> ADP + H+ + O-Phosphoviomycin  (cytosol)
   Genes: ECB_RS20825 or WP_000002907.1